Path2Models BMID000000142357: Ubiquinone and other terpenoid-quinone biosynthesis
Organism: Chlamydia trachomatis D/SotonD6
12 reactions and 4 genes.
The model assigns no subsystems; reactions are grouped by the KEGG pathway of their KEGG reaction, so a group may be only a fragment of its pathway. Arrows are two-way because the pipeline did not curate directions.

1. 4-hydroxy-3-polyprenylbenzoate carboxy-lyase (MNXR59754_i), EC 4.1.1.-
   H(+) + 4-Hydroxy-3-polyprenylbenzoate <=> CO(2) + 2-Polyprenylphenol  (intracellular)
   Genes: SOTOND6_00227

2. 3-octaprenyl-4-hydroxybenzoate carboxy-lyase (MNXR3978_i), EC 4.1.1.-
   H(+) + 4-hydroxy-3-octaprenylbenzoate <=> CO(2) + 2-octaprenylphenol  (intracellular)
   Genes: SOTOND6_00227 or MetaCyc_GJU4_231_MONOMER

3. R04987 (MNXR15867_i), EC 1.14.13.-
   3-(all-trans-octaprenyl)benzene-1,2-diol + H2O + NADP(+) <=> H(+) + 2-octaprenylphenol + dioxygen + NADPH  (intracellular)

4. R06859 (MNXR60302_i), EC 2.1.1.163
   H(+) + Phylloquinone + S-adenosyl-L-homocysteine <=> S-adenosyl-L-methionine + demethylphylloquinone  (intracellular)
   Genes: SOTOND6_00451

5. S-adenosyl-L-methione:demethylmenaquinone methyltransferase (MNXR59755_i), EC 2.1.1.163
   H(+) + S-adenosyl-L-homocysteine + Menaquinone <=> S-adenosyl-L-methionine + 2-Demethylmenaquinone  (intracellular)
   Genes: SOTOND6_00451

6. R08774 (MNXR60917_i), EC 2.1.1.201
   S-adenosyl-L-homocysteine + 2-Polyprenyl-3-methyl-6-methoxy-1,4-benzoquinone <=> S-adenosyl-L-methionine + 2-Polyprenyl-6-methoxy-1,4-benzoquinone  (intracellular)
   Genes: SOTOND6_00451

7. methyltransferase (MNXR56039_i), EC 2.1.1.163, 2.1.1.201
   H(+) + S-adenosyl-L-homocysteine + 2-Octaprenyl-3-methyl-6-methoxy-1,4-benzoquinone <=> S-adenosyl-L-methionine + 6-methoxy-2-octaprenyl-1,4-benzoquinone  (intracellular)
   Genes: SOTOND6_00451

8. S-adenosyl-L-methionine:3-(all-trans-octaprenyl)benzene-1,2-diol 2-O-methyltransferase (MNXR3953_i), EC 2.1.1.222, 2.1.1.64
   H(+) + 2-methoxy-6-(all-trans-octaprenyl)phenol + S-adenosyl-L-homocysteine <=> S-adenosyl-L-methionine + 3-(all-trans-octaprenyl)benzene-1,2-diol  (intracellular)

9. Polyisopentenylpyrolinate:4-hydroxybenzoate nonaprenyltransferase (MNXR59756_i), EC 2.5.1.-, 2.5.1.39
   H(+) + diphosphate(3-) + 4-Hydroxy-3-polyprenylbenzoate <=> 4-hydroxybenzoate + all-trans-Polyprenyl diphosphate  (intracellular)
   Genes: SOTOND6_00226

10. all-trans-octaprenyl-diphosphate:4-hydroxybenzoate 3-octaprenyltransferase (MNXR55621_i), EC 2.5.1.-, 2.5.1.39
   4-hydroxybenzoate + all-trans-Octaprenyl diphosphate <=> diphosphate(3-) + 4-hydroxy-3-octaprenylbenzoate  (intracellular)
   Genes: SOTOND6_00226

11. R05616 (MNXR59898_i), EC 2.5.1.-, 2.5.1.39
   all-trans-Hexaprenyl diphosphate + 4-hydroxybenzoate <=> diphosphate(3-) + 3-hexaprenyl-4-hydroxybenzoate  (intracellular)

12. solanesyl-diphosphate:4-hydroxybenzoate nonaprenyltransferase (MNXR58354_i), EC 2.5.1.39
   H(+) + diphosphate(3-) + nonaprenyl-4-hydroxybenzoate <=> 4-hydroxybenzoate + Solanesyl diphosphate  (intracellular)